A KEGG organism pathway
Organism: Coccidioides immitis (Eukaryotes > Fungi > Ascomycetes > Eurotiomycetes)
Derived from the reference map by orthology, which does not show that the pathway is active here.

Reaction sequence 1:
1. Acetyl-[acyl-carrier protein] + Malonyl-[acyl-carrier protein] => Acetoacetyl-[acp]. Acetyl-[acyl-carrier protein] + Malonyl-[acyl-carrier protein] <=> Acetoacetyl-[acp] + CO2 + Acyl-carrier protein (R04355, EC 2.3.1.179, 2.3.1.86). Catalysed by fatty acid synthase subunit alpha, fungi type: CIMG_08477, CIMG_08564; 3-oxoacyl-[acyl-carrier-protein] synthase II: CIMG_00789.
2. Acetoacetyl-[acp] => (3R)-3-Hydroxybutanoyl-[acyl-carrier protein]. (3R)-3-Hydroxybutanoyl-[acyl-carrier protein] + NADP+ <=> Acetoacetyl-[acp] + NADPH + H+ (R04533, EC 1.1.1.100, 2.3.1.86). Catalysed by 3-oxoacyl-[acyl-carrier protein] reductase: CIMG_03191, CIMG_03599; fatty acid synthase subunit alpha, fungi type: CIMG_08477, CIMG_08564.
3. (3R)-3-Hydroxybutanoyl-[acyl-carrier protein] => But-2-enoyl-[acyl-carrier protein]. (3R)-3-Hydroxybutanoyl-[acyl-carrier protein] <=> But-2-enoyl-[acyl-carrier protein] + H2O (R04428, EC 2.3.1.86). Catalysed by fatty acid synthase subunit beta, fungi type: CIMG_08479, CIMG_08565.
4. But-2-enoyl-[acyl-carrier protein] => Butyryl-[acp]. Butyryl-[acp] + NADP+ <=> But-2-enoyl-[acyl-carrier protein] + NADPH + H+ (R04430, EC 2.3.1.86, 1.3.1.-). Catalysed by fatty acid synthase subunit beta, fungi type: CIMG_08479, CIMG_08565; mitochondrial enoyl-[acyl-carrier protein] reductase / trans-2-enoyl-CoA reductase: CIMG_08466.
5. Butyryl-[acp] + Malonyl-[acyl-carrier protein] => 3-Oxohexanoyl-[acp]. Butyryl-[acp] + Malonyl-[acyl-carrier protein] <=> 3-Oxohexanoyl-[acp] + CO2 + Acyl-carrier protein (R04952, EC 2.3.1.179, 2.3.1.86). Catalysed by fatty acid synthase subunit alpha, fungi type: CIMG_08477, CIMG_08564; 3-oxoacyl-[acyl-carrier-protein] synthase II: CIMG_00789.
6. 3-Oxohexanoyl-[acp] => (3R)-3-Hydroxyhexanoyl-[acyl-carrier protein]. (3R)-3-Hydroxyhexanoyl-[acyl-carrier protein] + NADP+ <=> 3-Oxohexanoyl-[acp] + NADPH + H+ (R04953, EC 1.1.1.100, 2.3.1.86). Catalysed by 3-oxoacyl-[acyl-carrier protein] reductase: CIMG_03191, CIMG_03599; fatty acid synthase subunit alpha, fungi type: CIMG_08477, CIMG_08564.
7. (3R)-3-Hydroxyhexanoyl-[acyl-carrier protein] => trans-Hex-2-enoyl-[acp]. (3R)-3-Hydroxyhexanoyl-[acyl-carrier protein] <=> trans-Hex-2-enoyl-[acp] + H2O (R04954, EC 2.3.1.86). Catalysed by fatty acid synthase subunit beta, fungi type: CIMG_08479, CIMG_08565.
8. trans-Hex-2-enoyl-[acp] => Hexanoyl-[acp]. Hexanoyl-[acp] + NADP+ <=> trans-Hex-2-enoyl-[acp] + NADPH + H+ (R04956, EC 2.3.1.86, 1.3.1.-). Catalysed by fatty acid synthase subunit beta, fungi type: CIMG_08479, CIMG_08565; mitochondrial enoyl-[acyl-carrier protein] reductase / trans-2-enoyl-CoA reductase: CIMG_08466.
9. Hexanoyl-[acp] + Malonyl-[acyl-carrier protein] => 3-Oxooctanoyl-[acp]. Hexanoyl-[acp] + Malonyl-[acyl-carrier protein] <=> 3-Oxooctanoyl-[acp] + CO2 + Acyl-carrier protein (R04957, EC 2.3.1.179, 2.3.1.86). Catalysed by fatty acid synthase subunit alpha, fungi type: CIMG_08477, CIMG_08564; 3-oxoacyl-[acyl-carrier-protein] synthase II: CIMG_00789.
10. 3-Oxooctanoyl-[acp] => (3R)-3-Hydroxyoctanoyl-[acyl-carrier protein]. (3R)-3-Hydroxyoctanoyl-[acyl-carrier protein] + NADP+ <=> 3-Oxooctanoyl-[acp] + NADPH + H+ (R04536, EC 1.1.1.100, 2.3.1.86). Catalysed by 3-oxoacyl-[acyl-carrier protein] reductase: CIMG_03191, CIMG_03599; fatty acid synthase subunit alpha, fungi type: CIMG_08477, CIMG_08564.
11. (3R)-3-Hydroxyoctanoyl-[acyl-carrier protein] => trans-Oct-2-enoyl-[acp]. (3R)-3-Hydroxyoctanoyl-[acyl-carrier protein] <=> trans-Oct-2-enoyl-[acp] + H2O (R04537, EC 2.3.1.86). Catalysed by fatty acid synthase subunit beta, fungi type: CIMG_08479, CIMG_08565.
12. trans-Oct-2-enoyl-[acp] => Octanoyl-[acp]. Octanoyl-[acp] + NADP+ <=> trans-Oct-2-enoyl-[acp] + NADPH + H+ (R04959, EC 2.3.1.86, 1.3.1.-). Catalysed by fatty acid synthase subunit beta, fungi type: CIMG_08479, CIMG_08565; mitochondrial enoyl-[acyl-carrier protein] reductase / trans-2-enoyl-CoA reductase: CIMG_08466.
13. Octanoyl-[acp] + Malonyl-[acyl-carrier protein] => 3-Oxodecanoyl-[acp]. Octanoyl-[acp] + Malonyl-[acyl-carrier protein] <=> 3-Oxodecanoyl-[acp] + CO2 + Acyl-carrier protein (R04960, EC 2.3.1.179, 2.3.1.86). Catalysed by fatty acid synthase subunit alpha, fungi type: CIMG_08477, CIMG_08564; 3-oxoacyl-[acyl-carrier-protein] synthase II: CIMG_00789.
14. 3-Oxodecanoyl-[acp] => (3R)-3-Hydroxydecanoyl-[acyl-carrier protein]. (3R)-3-Hydroxydecanoyl-[acyl-carrier protein] + NADP+ <=> 3-Oxodecanoyl-[acp] + NADPH (R04534, EC 1.1.1.100, 2.3.1.86). Catalysed by 3-oxoacyl-[acyl-carrier protein] reductase: CIMG_03191, CIMG_03599; fatty acid synthase subunit alpha, fungi type: CIMG_08477, CIMG_08564.
15. (3R)-3-Hydroxydecanoyl-[acyl-carrier protein] => trans-Dec-2-enoyl-[acp]. (3R)-3-Hydroxydecanoyl-[acyl-carrier protein] <=> trans-Dec-2-enoyl-[acp] + H2O (R04535, EC 2.3.1.86). Catalysed by fatty acid synthase subunit beta, fungi type: CIMG_08479, CIMG_08565.
16. trans-Dec-2-enoyl-[acp] => Decanoyl-[acp]. Decanoyl-[acp] + NADP+ <=> trans-Dec-2-enoyl-[acp] + NADPH + H+ (R04962, EC 2.3.1.86, 1.3.1.-). Catalysed by fatty acid synthase subunit beta, fungi type: CIMG_08479, CIMG_08565; mitochondrial enoyl-[acyl-carrier protein] reductase / trans-2-enoyl-CoA reductase: CIMG_08466.
17. Decanoyl-[acp] + Malonyl-[acyl-carrier protein] => 3-Oxododecanoyl-[acp]. Decanoyl-[acp] + Malonyl-[acyl-carrier protein] <=> 3-Oxododecanoyl-[acp] + CO2 + Acyl-carrier protein (R04963, EC 2.3.1.179, 2.3.1.86). Catalysed by fatty acid synthase subunit alpha, fungi type: CIMG_08477, CIMG_08564; 3-oxoacyl-[acyl-carrier-protein] synthase II: CIMG_00789.
18. 3-Oxododecanoyl-[acp] => (3R)-3-Hydroxydodecanoyl-[acyl-carrier protein]. (3R)-3-Hydroxydodecanoyl-[acyl-carrier protein] + NADP+ <=> 3-Oxododecanoyl-[acp] + NADPH + H+ (R04964, EC 1.1.1.100, 2.3.1.86). Catalysed by 3-oxoacyl-[acyl-carrier protein] reductase: CIMG_03191, CIMG_03599; fatty acid synthase subunit alpha, fungi type: CIMG_08477, CIMG_08564.
19. (3R)-3-Hydroxydodecanoyl-[acyl-carrier protein] => trans-Dodec-2-enoyl-[acp]. (3R)-3-Hydroxydodecanoyl-[acyl-carrier protein] <=> trans-Dodec-2-enoyl-[acp] + H2O (R04965, EC 2.3.1.86). Catalysed by fatty acid synthase subunit beta, fungi type: CIMG_08479, CIMG_08565.
20. trans-Dodec-2-enoyl-[acp] => Dodecanoyl-[acyl-carrier protein]. Dodecanoyl-[acyl-carrier protein] + NADP+ <=> trans-Dodec-2-enoyl-[acp] + NADPH + H+ (R04725, EC 2.3.1.86, 1.3.1.-). Catalysed by fatty acid synthase subunit beta, fungi type: CIMG_08479, CIMG_08565; mitochondrial enoyl-[acyl-carrier protein] reductase / trans-2-enoyl-CoA reductase: CIMG_08466.
21. Dodecanoyl-[acyl-carrier protein] + Malonyl-[acyl-carrier protein] => 3-Oxotetradecanoyl-[acp]. Dodecanoyl-[acyl-carrier protein] + Malonyl-[acyl-carrier protein] <=> 3-Oxotetradecanoyl-[acp] + CO2 + Acyl-carrier protein (R04726, EC 2.3.1.179, 2.3.1.86). Catalysed by fatty acid synthase subunit alpha, fungi type: CIMG_08477, CIMG_08564; 3-oxoacyl-[acyl-carrier-protein] synthase II: CIMG_00789.
22. 3-Oxotetradecanoyl-[acp] => (3R)-3-Hydroxytetradecanoyl-[acyl-carrier protein]. (3R)-3-Hydroxytetradecanoyl-[acyl-carrier protein] + NADP+ <=> 3-Oxotetradecanoyl-[acp] + NADPH + H+ (R04566, EC 1.1.1.100, 2.3.1.86). Catalysed by 3-oxoacyl-[acyl-carrier protein] reductase: CIMG_03191, CIMG_03599; fatty acid synthase subunit alpha, fungi type: CIMG_08477, CIMG_08564.
23. (3R)-3-Hydroxytetradecanoyl-[acyl-carrier protein] => trans-Tetradec-2-enoyl-[acp]. (3R)-3-Hydroxytetradecanoyl-[acyl-carrier protein] <=> trans-Tetradec-2-enoyl-[acp] + H2O (R04568, EC 2.3.1.86). Catalysed by fatty acid synthase subunit beta, fungi type: CIMG_08479, CIMG_08565.
24. trans-Tetradec-2-enoyl-[acp] => Tetradecanoyl-[acp]. Tetradecanoyl-[acp] + NADP+ <=> trans-Tetradec-2-enoyl-[acp] + NADPH + H+ (R04967, EC 2.3.1.86, 1.3.1.-). Catalysed by fatty acid synthase subunit beta, fungi type: CIMG_08479, CIMG_08565; mitochondrial enoyl-[acyl-carrier protein] reductase / trans-2-enoyl-CoA reductase: CIMG_08466.
25. Tetradecanoyl-[acp] + Malonyl-[acyl-carrier protein] => 3-Oxohexadecanoyl-[acp]. Tetradecanoyl-[acp] + Malonyl-[acyl-carrier protein] <=> 3-Oxohexadecanoyl-[acp] + CO2 + Acyl-carrier protein (R04968, EC 2.3.1.179, 2.3.1.86). Catalysed by fatty acid synthase subunit alpha, fungi type: CIMG_08477, CIMG_08564; 3-oxoacyl-[acyl-carrier-protein] synthase II: CIMG_00789.
26. 3-Oxohexadecanoyl-[acp] => (3R)-3-Hydroxypalmitoyl-[acyl-carrier protein]. (3R)-3-Hydroxypalmitoyl-[acyl-carrier protein] + NADP+ <=> 3-Oxohexadecanoyl-[acp] + NADPH + H+ (R04543, EC 1.1.1.100, 2.3.1.86). Catalysed by 3-oxoacyl-[acyl-carrier protein] reductase: CIMG_03191, CIMG_03599; fatty acid synthase subunit alpha, fungi type: CIMG_08477, CIMG_08564.
27. (3R)-3-Hydroxypalmitoyl-[acyl-carrier protein] => trans-Hexadec-2-enoyl-[acp]. (3R)-3-Hydroxypalmitoyl-[acyl-carrier protein] <=> trans-Hexadec-2-enoyl-[acp] + H2O (R04544, EC 2.3.1.86). Catalysed by fatty acid synthase subunit beta, fungi type: CIMG_08479, CIMG_08565.
28. trans-Hexadec-2-enoyl-[acp] => Hexadecanoyl-[acp]. Hexadecanoyl-[acp] + NADP+ <=> trans-Hexadec-2-enoyl-[acp] + NADPH + H+ (R04970, EC 2.3.1.86, 1.3.1.-). Catalysed by fatty acid synthase subunit beta, fungi type: CIMG_08479, CIMG_08565; mitochondrial enoyl-[acyl-carrier protein] reductase / trans-2-enoyl-CoA reductase: CIMG_08466.

Reaction sequence 2:
1. Acetyl-CoA => Malonyl-CoA. ATP + Acetyl-CoA + HCO3- <=> ADP + Orthophosphate + Malonyl-CoA (R00742, EC 6.4.1.2). Catalysed by acetyl-CoA carboxylase / biotin carboxylase 1: CIMG_00827.
2. Malonyl-CoA => Malonyl-[acyl-carrier protein]. Malonyl-CoA + Acyl-carrier protein <=> CoA + Malonyl-[acyl-carrier protein] (R01626, EC 2.3.1.86). Catalysed by fatty acid synthase subunit beta, fungi type: CIMG_08479, CIMG_08565.
3. From the substrate of step 1: Acetyl-CoA => Acetyl-[acyl-carrier protein]. Acetyl-CoA + Acyl-carrier protein <=> CoA + Acetyl-[acyl-carrier protein] (R01624, EC 2.3.1.86). Catalysed by fatty acid synthase subunit beta, fungi type: CIMG_08479, CIMG_08565.
4. Acetyl-[acyl-carrier protein] + Malonyl-[acyl-carrier protein] => Acetoacetyl-[acp]. Reaction R04355 (CIMG_08477, CIMG_08564, CIMG_00789), as in step 1 of reaction sequence 1.

Reaction sequence 3 (genes listed for only part of it):
1. Palmitoyl-CoA => trans-Hexadec-2-enoyl-CoA. Palmitoyl-CoA + FAD <=> trans-Hexadec-2-enoyl-CoA + FADH2 (R01279, EC 1.3.3.6, 1.3.8.7). Catalysed by acyl-CoA oxidase: CIMG01874 (CIMG_10832), CIMG01877 (CIMG_12750), CIMG07097 (CIMG_13106); acyl-CoA dehydrogenase: CIMG_02830, CIMG_06028.
2. trans-Hexadec-2-enoyl-CoA <=> (S)-3-Hydroxyhexadecanoyl-CoA. (S)-3-Hydroxyhexadecanoyl-CoA <=> trans-Hexadec-2-enoyl-CoA + H2O (R04738, EC 4.2.1.17). Catalysed by enoyl-CoA hydratase: CIMG_04332.
3. (S)-3-Hydroxyhexadecanoyl-CoA <=> 3-Oxopalmitoyl-CoA. Reaction R04737. No gene is listed for this step.
4. 3-Oxopalmitoyl-CoA <=> Tetradecanoyl-CoA + Acetyl-CoA. Tetradecanoyl-CoA + Acetyl-CoA <=> CoA + 3-Oxopalmitoyl-CoA (R03991, EC 2.3.1.16). Catalysed by acetyl-CoA acyltransferase 1: CIMG_01533, CIMG_04391, CIMG_06860.
5. Tetradecanoyl-CoA => trans-Tetradec-2-enoyl-CoA. Tetradecanoyl-CoA + FAD <=> trans-Tetradec-2-enoyl-CoA + FADH2 (R03990, EC 1.3.3.6, 1.3.8.7). Catalysed by acyl-CoA oxidase: CIMG01874, CIMG01877, CIMG07097; acyl-CoA dehydrogenase: CIMG_02830, CIMG_06028.
6. trans-Tetradec-2-enoyl-CoA <=> (S)-3-Hydroxytetradecanoyl-CoA. (S)-3-Hydroxytetradecanoyl-CoA <=> trans-Tetradec-2-enoyl-CoA + H2O (R04740, EC 4.2.1.17). Catalysed by enoyl-CoA hydratase: CIMG_04332.
7. (S)-3-Hydroxytetradecanoyl-CoA <=> 3-Oxotetradecanoyl-CoA. Reaction R04739. No gene is listed for this step.
8. 3-Oxotetradecanoyl-CoA <=> Lauroyl-CoA + Acetyl-CoA. Lauroyl-CoA + Acetyl-CoA <=> CoA + 3-Oxotetradecanoyl-CoA (R03858, EC 2.3.1.16). Catalysed by acetyl-CoA acyltransferase 1: CIMG_01533, CIMG_04391, CIMG_06860.
9. Lauroyl-CoA => 2-trans-Dodecenoyl-CoA. Lauroyl-CoA + FAD <=> 2-trans-Dodecenoyl-CoA + FADH2 (R03857, EC 1.3.3.6, 1.3.8.7). Catalysed by acyl-CoA oxidase: CIMG01874, CIMG01877, CIMG07097; acyl-CoA dehydrogenase: CIMG_02830, CIMG_06028.
10. 2-trans-Dodecenoyl-CoA <=> (S)-3-Hydroxydodecanoyl-CoA. (S)-3-Hydroxydodecanoyl-CoA <=> 2-trans-Dodecenoyl-CoA + H2O (R04170, EC 4.2.1.17). Catalysed by enoyl-CoA hydratase: CIMG_04332.
11. (S)-3-Hydroxydodecanoyl-CoA <=> 3-Oxododecanoyl-CoA. Reaction R04741. No gene is listed for this step.
12. 3-Oxododecanoyl-CoA <=> Decanoyl-CoA + Acetyl-CoA. Decanoyl-CoA + Acetyl-CoA <=> CoA + 3-Oxododecanoyl-CoA (R04742, EC 2.3.1.16). Catalysed by acetyl-CoA acyltransferase 1: CIMG_01533, CIMG_04391, CIMG_06860.
13. Decanoyl-CoA => trans-Dec-2-enoyl-CoA. Decanoyl-CoA + FAD <=> trans-Dec-2-enoyl-CoA + FADH2 (R04754, EC 1.3.3.6, 1.3.8.7). Catalysed by acyl-CoA oxidase: CIMG01874, CIMG01877, CIMG07097; acyl-CoA dehydrogenase: CIMG_02830, CIMG_06028.
14. trans-Dec-2-enoyl-CoA <=> (S)-Hydroxydecanoyl-CoA. (S)-Hydroxydecanoyl-CoA <=> trans-Dec-2-enoyl-CoA + H2O (R04744, EC 4.2.1.17). Catalysed by enoyl-CoA hydratase: CIMG_04332.
15. (S)-Hydroxydecanoyl-CoA <=> 3-Oxodecanoyl-CoA. Reaction R04743. No gene is listed for this step.
16. 3-Oxodecanoyl-CoA <=> Octanoyl-CoA + Acetyl-CoA. Octanoyl-CoA + Acetyl-CoA <=> CoA + 3-Oxodecanoyl-CoA (R03778, EC 2.3.1.16). Catalysed by acetyl-CoA acyltransferase 1: CIMG_01533, CIMG_04391, CIMG_06860.
17. Octanoyl-CoA => trans-Oct-2-enoyl-CoA. Octanoyl-CoA + FAD <=> trans-Oct-2-enoyl-CoA + FADH2 (R03777, EC 1.3.3.6, 1.3.8.7). Catalysed by acyl-CoA oxidase: CIMG01874, CIMG01877, CIMG07097; acyl-CoA dehydrogenase: CIMG_02830, CIMG_06028.
18. trans-Oct-2-enoyl-CoA <=> (S)-3-Hydroxyoctanoyl-CoA. (S)-3-Hydroxyoctanoyl-CoA <=> trans-Oct-2-enoyl-CoA + H2O (R04746, EC 4.2.1.17). Catalysed by enoyl-CoA hydratase: CIMG_04332.
19. (S)-3-Hydroxyoctanoyl-CoA <=> 3-Oxooctanoyl-CoA. Reaction R04745. No gene is listed for this step.
20. 3-Oxooctanoyl-CoA <=> Hexanoyl-CoA + Acetyl-CoA. Hexanoyl-CoA + Acetyl-CoA <=> CoA + 3-Oxooctanoyl-CoA (R04747, EC 2.3.1.16). Catalysed by acetyl-CoA acyltransferase 1: CIMG_01533, CIMG_04391, CIMG_06860.
21. Hexanoyl-CoA => trans-Hex-2-enoyl-CoA. Hexanoyl-CoA + FAD <=> trans-Hex-2-enoyl-CoA + FADH2 (R04751, EC 1.3.3.6, 1.3.8.5, 1.3.8.7). Catalysed by acyl-CoA oxidase: CIMG01874, CIMG01877, CIMG07097; acyl-CoA dehydrogenase: CIMG_02830, CIMG_06028; short-chain 2-methylacyl-CoA dehydrogenase: CIMG_03271.
22. trans-Hex-2-enoyl-CoA <=> (S)-Hydroxyhexanoyl-CoA. (S)-Hydroxyhexanoyl-CoA <=> trans-Hex-2-enoyl-CoA + H2O (R04749, EC 4.2.1.17). Catalysed by enoyl-CoA hydratase: CIMG_04332.
23. (S)-Hydroxyhexanoyl-CoA <=> 3-Oxohexanoyl-CoA. Reaction R04748. No gene is listed for this step.
24. 3-Oxohexanoyl-CoA <=> Butanoyl-CoA + Acetyl-CoA. Acetyl-CoA + Butanoyl-CoA <=> CoA + 3-Oxohexanoyl-CoA (R01177, EC 2.3.1.16, 2.3.1.9). Catalysed by acetyl-CoA C-acetyltransferase: CIMG_02262, CIMG_02874; acetyl-CoA acyltransferase 1: CIMG_01533, CIMG_04391, CIMG_06860.
25. Butanoyl-CoA <=> Crotonoyl-CoA. Butanoyl-CoA + FAD <=> FADH2 + Crotonoyl-CoA (R01175, EC 1.3.3.6, 1.3.8.7). Catalysed by acyl-CoA oxidase: CIMG01874, CIMG01877, CIMG07097; acyl-CoA dehydrogenase: CIMG_02830, CIMG_06028; short-chain 2-methylacyl-CoA dehydrogenase: CIMG_03271.
26. Crotonoyl-CoA <=> (S)-3-Hydroxybutanoyl-CoA. (S)-3-Hydroxybutanoyl-CoA <=> Crotonoyl-CoA + H2O (R03026, EC 4.2.1.17). Catalysed by enoyl-CoA hydratase: CIMG_04332.
27. (S)-3-Hydroxybutanoyl-CoA <=> Acetoacetyl-CoA. Reaction R01975. No gene is listed for this step.
28. Acetoacetyl-CoA <=> Acetyl-CoA. 2 Acetyl-CoA <=> CoA + Acetoacetyl-CoA (R00238, EC 2.3.1.16, 2.3.1.9). Catalysed by acetyl-CoA C-acetyltransferase: CIMG_02262, CIMG_02874; acetyl-CoA acyltransferase 1: CIMG_01533, CIMG_04391, CIMG_06860.

Reaction sequence 4 (genes listed for only part of it):
1. (6Z,9Z,12Z,15Z,18Z,21Z)-Tetracosahexaenoyl-CoA => (2E,6Z,9Z,12Z,15Z,18Z,21Z)-Tetracosaheptaenoyl-CoA. (6Z,9Z,12Z,15Z,18Z,21Z)-Tetracosahexaenoyl-CoA + Oxygen <=> (2E,6Z,9Z,12Z,15Z,18Z,21Z)-Tetracosaheptaenoyl-CoA + Hydrogen peroxide (R07934, EC 1.3.3.6). Catalysed by acyl-CoA oxidase: CIMG01874, CIMG01877, CIMG07097.
2. (2E,6Z,9Z,12Z,15Z,18Z,21Z)-Tetracosaheptaenoyl-CoA => (3R,6Z,9Z,12Z,15Z,18Z,21Z)-3-Hydroxytetracosahexaenoyl-CoA. Reaction R07935. No gene is listed for this step.
3. (3R,6Z,9Z,12Z,15Z,18Z,21Z)-3-Hydroxytetracosahexaenoyl-CoA => (6Z,9Z,12Z,15Z,18Z,21Z)-3-Oxotetracosahexaenoyl-CoA. Reaction R07936. No gene is listed for this step.
4. (6Z,9Z,12Z,15Z,18Z,21Z)-3-Oxotetracosahexaenoyl-CoA => (4Z,7Z,10Z,13Z,16Z,19Z)-Docosahexaenoyl-CoA. (4Z,7Z,10Z,13Z,16Z,19Z)-Docosahexaenoyl-CoA + Acetyl-CoA <=> CoA + (6Z,9Z,12Z,15Z,18Z,21Z)-3-Oxotetracosahexaenoyl-CoA (R07937, EC 2.3.1.16, 2.3.1.176). Catalysed by acetyl-CoA acyltransferase 1: CIMG_01533, CIMG_04391, CIMG_06860; sterol carrier protein 2: CIMG_02988, CIMG_04177.
5. New starting compound: (6Z,9Z,12Z,15Z,18Z)-Tetracosapentaenoyl-CoA => (2E,6Z,9Z,12Z,15Z,18Z)-Tetracosahexaenoyl-CoA. (6Z,9Z,12Z,15Z,18Z)-Tetracosapentaenoyl-CoA + Oxygen <=> (2E,6Z,9Z,12Z,15Z,18Z)-Tetracosahexaenoyl-CoA + Hydrogen peroxide (R07950, EC 1.3.3.6). Catalysed by acyl-CoA oxidase: CIMG01874, CIMG01877, CIMG07097.
6. (2E,6Z,9Z,12Z,15Z,18Z)-Tetracosahexaenoyl-CoA => (3R,6Z,9Z,12Z,15Z,18Z)-3-Hydroxytetracosapentaenoyl-CoA. Reaction R07951. No gene is listed for this step.
7. (3R,6Z,9Z,12Z,15Z,18Z)-3-Hydroxytetracosapentaenoyl-CoA => (6Z,9Z,12Z,15Z,18Z)-3-Oxotetracosapentaenoyl-CoA. Reaction R07952. No gene is listed for this step.
8. (6Z,9Z,12Z,15Z,18Z)-3-Oxotetracosapentaenoyl-CoA => (4Z,7Z,10Z,13Z,16Z)-Docosapentaenoyl-CoA. (4Z,7Z,10Z,13Z,16Z)-Docosapentaenoyl-CoA + Acetyl-CoA <=> CoA + (6Z,9Z,12Z,15Z,18Z)-3-Oxotetracosapentaenoyl-CoA (R07953, EC 2.3.1.16, 2.3.1.176). Catalysed by acetyl-CoA acyltransferase 1: CIMG_01533, CIMG_04391, CIMG_06860; sterol carrier protein 2: CIMG_02988, CIMG_04177.

Further reactions:
  trans-Hex-2-enoyl-CoA => Hexanoyl-CoA. trans-Hex-2-enoyl-CoA + NADPH + H+ <=> Hexanoyl-CoA + NADP+ (R06985, EC 1.3.1.38). Catalysed by mitochondrial enoyl-[acyl-carrier protein] reductase / trans-2-enoyl-CoA reductase: CIMG_08466.
  trans-Oct-2-enoyl-CoA => Octanoyl-CoA. Octanoyl-CoA + NADP+ <=> trans-Oct-2-enoyl-CoA + NADPH + H+ (R03776, EC 1.3.1.38). Catalysed by mitochondrial enoyl-[acyl-carrier protein] reductase / trans-2-enoyl-CoA reductase: CIMG_08466.
  trans-Dec-2-enoyl-CoA => Decanoyl-CoA. Decanoyl-CoA + NADP+ <=> trans-Dec-2-enoyl-CoA + NADPH + H+ (R04753, EC 1.3.1.38). Catalysed by mitochondrial enoyl-[acyl-carrier protein] reductase / trans-2-enoyl-CoA reductase: CIMG_08466.
  2-trans-Dodecenoyl-CoA => Lauroyl-CoA. Lauroyl-CoA + NADP+ <=> 2-trans-Dodecenoyl-CoA + NADPH + H+ (R03856, EC 1.3.1.38). Catalysed by mitochondrial enoyl-[acyl-carrier protein] reductase / trans-2-enoyl-CoA reductase: CIMG_08466.
  trans-Tetradec-2-enoyl-CoA => Tetradecanoyl-CoA. Tetradecanoyl-CoA + NADP+ <=> trans-Tetradec-2-enoyl-CoA + NADPH + H+ (R03989, EC 1.3.1.38). Catalysed by mitochondrial enoyl-[acyl-carrier protein] reductase / trans-2-enoyl-CoA reductase: CIMG_08466.
  trans-Hexadec-2-enoyl-CoA => Palmitoyl-CoA. Palmitoyl-CoA + NADP+ <=> trans-Hexadec-2-enoyl-CoA + NADPH + H+ (R01278, EC 1.3.1.38). Catalysed by mitochondrial enoyl-[acyl-carrier protein] reductase / trans-2-enoyl-CoA reductase: CIMG_08466.
  Hexadecanoic acid => Palmitoyl-CoA. ATP + Hexadecanoic acid + CoA <=> AMP + Palmitoyl-CoA + Diphosphate (R01280, EC 6.2.1.3). Catalysed by long-chain-fatty-acid---CoA ligase: CIMG_07819, CIMG06305 (CIMG_11724).
  Hexadecanoyl-[acp] => 3-Oxostearoyl-[acp]. Hexadecanoyl-[acp] + Malonyl-[acyl-carrier protein] <=> 3-Oxostearoyl-[acp] + Acyl-carrier protein + CO2 (R07762, EC 2.3.1.179, 2.3.1.199). Catalysed by 3-oxoacyl-[acyl-carrier-protein] synthase II: CIMG_00789; fatty acid elongase 3: CIMG_06474.
  3-Oxostearoyl-[acp] => (3R)-3-Hydroxyoctadecanoyl-[acyl-carrier protein]. 3-Oxostearoyl-[acp] + NADPH + H+ <=> (3R)-3-Hydroxyoctadecanoyl-[acyl-carrier protein] + NADP+ (R07763, EC 1.1.1.100). Catalysed by 3-oxoacyl-[acyl-carrier protein] reductase: CIMG_03191, CIMG_03599.
  Hexadecanoyl-[acp] => Palmitoyl-CoA. Hexadecanoyl-[acp] + CoA <=> Palmitoyl-CoA + Acyl-carrier protein (R10700, EC 2.3.1.86). Catalysed by fatty acid synthase subunit beta, fungi type: CIMG_08479, CIMG_08565.
  Palmitoyl-CoA => Hexadecanoic acid. Palmitoyl-CoA + H2O <=> CoA + Hexadecanoic acid (R01274, EC 3.1.2.22). Catalysed by palmitoyl-protein thioesterase: CIMG_00103.
  Palmitoyl-CoA => 3-Oxostearoyl-CoA. Malonyl-CoA + Palmitoyl-CoA <=> 3-Oxostearoyl-CoA + CoA + CO2 (R07758, EC 2.3.1.199). Catalysed by fatty acid elongase 3: CIMG_06474.
  3-Oxostearoyl-CoA => 3-Hydroxyoctadecanoyl-CoA. 3-Oxostearoyl-CoA + NADPH + H+ <=> 3-Hydroxyoctadecanoyl-CoA + NADP+ (R07759, EC 1.1.1.330). Catalysed by 17beta-estradiol 17-dehydrogenase / very-long-chain 3-oxoacyl-CoA reductase: CIMG_08188, CIMG04755 (CIMG_11390).
  3-Hydroxyoctadecanoyl-CoA => (2E)-Octadecenoyl-CoA. 3-Hydroxyoctadecanoyl-CoA <=> (2E)-Octadecenoyl-CoA + H2O (R07760, EC 4.2.1.134). Catalysed by very-long-chain (3R)-3-hydroxyacyl-CoA dehydratase: CIMG_09068.
  (2E)-Octadecenoyl-CoA => Stearoyl-CoA. (2E)-Octadecenoyl-CoA + NADPH + H+ <=> Stearoyl-CoA + NADP+ (R07761, EC 1.3.1.93). Catalysed by very-long-chain enoyl-CoA reductase: CIMG_01478.
  Links Stearoyl-CoA and Oleoyl-CoA. Stearoyl-CoA + 2 Ferrocytochrome b5 + Oxygen + 2 H+ <=> Oleoyl-CoA + 2 Ferricytochrome b5 + 2 H2O (R02222, EC 1.14.19.1). Catalysed by stearoyl-CoA desaturase (Delta-9 desaturase): CIMG_08158.
  Links Oleoyl-CoA and Linoleoyl-CoA. Oleoyl-CoA + 2 Ferrocytochrome b5 + Oxygen + 2 H+ <=> Linoleoyl-CoA + 2 Ferricytochrome b5 + 2 H2O (R11043, EC 1.14.19.6). Catalysed by omega-6 fatty acid desaturase / acyl-lipid omega-6 desaturase (Delta-12 desaturase): CIMG_06871.
  Malonate => Malonyl-CoA. ATP + Malonate + CoA <=> AMP + Diphosphate + Malonyl-CoA (R12300, EC 6.2.1.76, 6.2.1.-). Catalysed by malonyl-CoA/methylmalonyl-CoA synthetase: CIMG_05890, CIMG_08112.

This pathway is Fatty acid metabolism - Coccidioides immitis.
KEGG pathway cim01212
Class: Pathway map

Modules complete in this genome:
  beta-Oxidation, acyl-CoA synthesis (M00086)
  Fatty acid elongation in endoplasmic reticulum (M00415)
  Fatty acid biosynthesis, initiation (M00082)
  Fatty acid biosynthesis, elongation (M00083)
